One subsystem of output_orthofinder_from_CFT073 (PaulineGHG/aucomana), a genome-scale metabolic model of an organism or community that the file does not name: 7 reactions and 6 genes.

- H+ + 2-C-methyl-D-erythritol 4-phosphate + CTP => 4-(cytidine 5'-diphospho)-2-C-methyl-D-erythritol + diphosphate in the cytosol. 2-C-methyl-D-erythritol 4-phosphate cytidylyltransferase, encoded by SF2770.
- 4-(cytidine 5'-diphospho)-2-C-methyl-D-erythritol + ATP => H+ + 2-phospho-4-(cytidine 5'-diphospho)-2-C-methyl-D-erythritol + ADP in the cytosol. 4-diphosphocytidyl-2-C-methyl-D-erythritol kinase, encoded by SF1211.
- 2-phospho-4-(cytidine 5'-diphospho)-2-C-methyl-D-erythritol => 2-C-methyl-D-erythritol-2,4-cyclodiphosphate + CMP in the cytosol. 2-C-methyl-D-erythritol 2,4-cyclodiphosphate synthase, encoded by SF2769.
- H+ + pyruvate + D-glyceraldehyde 3-phosphate => 1-deoxy-D-xylulose 5-phosphate + CO2 in the cytosol. 1-deoxy-D-xylulose 5-phosphate synthase, encoded by SF0357.
- (E)-4-hydroxy-3-methylbut-2-en-1-yl diphosphate + 2 a reduced ferredoxin [iron-sulfur] cluster + 2 H+ => isopentenyl diphosphate + 2 an oxidized ferredoxin [iron-sulfur] cluster + H2O in the cytosol. IspH protein, encoded by SF0026.
- isopentenyl diphosphate <=> prenyl diphosphate in the cytosol. Isopentenyl-diphosphate delta-isomerase, encoded by SF2875.
- (E)-4-hydroxy-3-methylbut-2-en-1-yl diphosphate + 2 a reduced ferredoxin [iron-sulfur] cluster + 2 H+ => prenyl diphosphate + 2 an oxidized ferredoxin [iron-sulfur] cluster + H2O in the cytosol. IspH protein, encoded by SF0026.

Genes: SF1211, SF2770, SF0357, SF2875, SF0026, SF2769

Subsystem: methylerythritol phosphate pathway II